One subsystem of SRR9222396.asm1 (Gibbons-Lab/2021_microbiome_course_data), a genome-scale metabolic model of an organism or community that the file does not name: 6 reactions and 4 genes.
The model file names no subsystems; reactions are grouped by the subsystem or pathway that their identifiers have in BiGG, VMH, KEGG or MetaCyc, so a group may be only a fragment of its pathway.

1. Iron transport from ferric dicitrate via ABC system  periplasm
   ATP [cytosol] + Fe(III)dicitrate [periplasm] + H2O [cytosol] → ADP [cytosol] + Fe(III)dicitrate [cytosol] + H+ [cytosol] + Phosphate [cytosol]
   Genes: k141_227_4 or (k141_196_21 and k141_196_22)

2. Ferric dicitrate chelation
   2 Citrate + Iron (Fe3+) ⇌ Fe(III)dicitrate  (cytosol)
   Genes: none (spontaneous)

3. Ferrypioverdine  Pputida specific  Ton dependent transport
   Ferrypyoverdine P putida KT2440 specific [extracellular space] + H+ [periplasm] → Ferrypyoverdine P putida KT2440 specific [periplasm] + H+ [cytosol]

4. Ferrypyoverdine  dissociation reduction  Pputida specific
   2 Ferrypyoverdine P putida KT2440 specific + Reduced pyrroloquinoline-quinone ⇌ 2 Fe2+ + 2 H+ + Pyrroloquinoline-quinone + 2 Pyoverdine P putida specific  (periplasm)

5. Pyoverdine export system
   ATP [cytosol] + H2O [cytosol] + Pyoverdine P putida specific [periplasm] → ADP [cytosol] + H+ [cytosol] + Phosphate [cytosol] + Pyoverdine P putida specific [extracellular space]
   Genes: k141_221_7

6. Ferripyoverdine complex formation  P putida KT2440 specific
   Iron (Fe3+) + Pyoverdine P putida specific ⇌ Ferrypyoverdine P putida KT2440 specific  (extracellular space)
   Genes: none (spontaneous)

Genes: k141_227_4, k141_196_21, k141_196_22, k141_221_7

Subsystem: Iron uptake and metabolism